One subsystem of Path2Models BMID000000140793, a genome-scale metabolic model of Methylibium petroleiphilum (strain PM1): 19 reactions and 27 genes.
The model assigns no subsystems; reactions are grouped by the KEGG pathway of their KEGG reaction, so a group may be only a fragment of its pathway. Arrows are two-way because the pipeline did not curate directions.

1. Acetyl-CoA:acetyl-CoA C-acetyltransferase, EC 2.3.1.16, 2.3.1.9
   CoA + acetoacetyl-CoA(4-) <-> 2 acetyl-CoA(4-)  (intracellular)
   Genes: Mpe_A1536 or Mpe_A1776 or Mpe_A1869 or Mpe_A3367
   KEGG R00238

2. 1-Deoxy-D-xylulose-5-phosphate pyruvate-lyase (carboxylating), EC 2.2.1.7
   H(+) + pyruvate + D-glyceraldehyde 3-phosphate <-> CO(2) + 1-deoxy-D-xylulose 5-phosphate(2-)  (intracellular)
   Genes: Mpe_A2631 or MetaCyc_GHBE_2663_MONOMER
   KEGG R05636

3. 1-Deoxy-D-xylulose-5-phosphate isomeroreductase, EC 1.1.1.267
   H(+) + NADPH + 1-deoxy-D-xylulose 5-phosphate(2-) <-> 2-C-methyl-D-erythritol 4-phosphate(2-) + NADP(+)  (intracellular)
   Genes: Mpe_A1973 or MetaCyc_GHBE_1999_MONOMER
   KEGG R05688

4. CTP: 2-C-Methyl-D-erythritol 4-phosphate cytidylyltransferase, EC 2.7.7.60
   H(+) + diphosphate(3-) + 4-CDP-2-C-methyl-D-erythritol(2-) <-> H(+) + 2-C-methyl-D-erythritol 4-phosphate(2-) + CTP(3-)  (intracellular)
   Genes: Mpe_A1570 or MetaCyc_GHBE_1592_MONOMER
   KEGG R05633

5. dimethyallyl diphosphate:NADP+ oxidoreductase, EC 1.17.1.2
   Dimethylallyl diphosphate + H2O + NADP(+) <-> H(+) + NADPH + 1-hydroxy-2-methyl-2-(E)-butenyl 4-diphosphate  (intracellular)
   Genes: Mpe_A2693 or MetaCyc_GHBE_2726_MONOMER
   KEGG R07219

6. (E)-4-hydroxy-3-methylbut-2-en-1-yl-diphosphate:oxidized ferredoxin oxidoreductase (hydrating), EC 1.17.7.1
   H(+) + 2-C-methyl-D-erythritol 2,4-cyclic diphosphate(2-) + 2 reduced ferredoxin <-> 2 oxidized ferredoxin + H2O + 1-hydroxy-2-methyl-2-(E)-butenyl 4-diphosphate  (intracellular)
   Genes: Mpe_A1996 or MetaCyc_GHBE_2023_MONOMER
   KEGG R08689

7. R08210, EC 1.17.1.2
   Dimethylallyl diphosphate + H2O + NAD(+) <-> H(+) + NADH(2-) + 1-hydroxy-2-methyl-2-(E)-butenyl 4-diphosphate  (intracellular)
   Genes: Mpe_A2693
   KEGG R08210

8. isopentenyl-diphosphate:NAD(P)+ oxidoreductase, EC 1.17.1.2
   H2O + NADP(+) + Isopentenyl diphosphate <-> H(+) + NADPH + 1-hydroxy-2-methyl-2-(E)-butenyl 4-diphosphate  (intracellular)
   Genes: Mpe_A2693 or MetaCyc_GHBE_2726_MONOMER
   KEGG R05884

9. isopentenyl-diphosphate:NAD+ oxidoreductase, EC 1.17.1.2
   H2O + NAD(+) + Isopentenyl diphosphate <-> H(+) + NADH(2-) + 1-hydroxy-2-methyl-2-(E)-butenyl 4-diphosphate  (intracellular)
   Genes: Mpe_A2693
   KEGG R08209

10. geranylgeranyl reductase, EC 1.3.1.83
   H(+) + Geranylgeranyl diphosphate + 3 NADPH <-> 3 NADP(+) + Phytyl diphosphate  (intracellular)
   Genes: Mpe_A2779 or MetaCyc_GHBE_2813_MONOMER
   KEGG R02063

11. 2-trans,6-trans-farnesol:NADP+ 1-oxidoreductase, EC 1.1.1.216
   H(+) + (2E,6E)-farnesal + NADPH <-> (2E,6E)-farnesol + NADP(+)  (intracellular)
   KEGG R03264

12. ATP:4-(Cytidine 5'-diphospho)-2-C-methyl-D-erythritol 2-phosphotransferase, EC 2.7.1.148
   H(+) + 4-CDP-2-C-methyl-D-erythritol 2-phosphate + ADP <-> 4-CDP-2-C-methyl-D-erythritol(2-) + ATP  (intracellular)
   Genes: Mpe_A3230 or MetaCyc_GHBE_3268_MONOMER
   KEGG R05634

13. 2-Phospho-4-(cytidine 5'-diphospho)-2-C-methyl-D-erythritol CMP-lyase (cyclizing), EC 4.6.1.12
   4-CDP-2-C-methyl-D-erythritol 2-phosphate <-> 2-C-methyl-D-erythritol 2,4-cyclic diphosphate(2-) + CMP  (intracellular)
   Genes: Mpe_A1571 or MetaCyc_GHBE_1593_MONOMER
   KEGG R05637

14. CAAX protease, EC 3.4.22.-, 3.4.24.84
   H2O + S-Farnesyl protein <-> a peptide + Protein C-terminal S-farnesyl-L-cysteine  (intracellular)
   Genes: Mpe_A2912
   KEGG R09845

15. Isopentenyl-diphosphate delta3-delta2-isomerase, EC 5.3.3.2
   Dimethylallyl diphosphate <-> Isopentenyl diphosphate  (intracellular)
   KEGG R01123

16. GPPSYN-RXN, EC 2.5.1.1, 2.5.1.10, 2.5.1.29
   Dimethylallyl diphosphate + Isopentenyl diphosphate <-> Geranyl diphosphate + diphosphate(3-)  (intracellular)
   Genes: Mpe_A2632 or MetaCyc_GHBE_517_MONOMER
   KEGG R01658

17. Geranyl-diphosphate:isopentenyl-diphosphate geranyltrans-transferase, EC 2.5.1.1, 2.5.1.10, 2.5.1.29
   Geranyl diphosphate + Isopentenyl diphosphate <-> diphosphate(3-) + Farnesyl diphosphate  (intracellular)
   Genes: Mpe_A2632 or MetaCyc_GHBE_2664_MONOMER
   KEGG R02003

18. (2E,6E)-farnesyl-diphosphate:isopentenyl-diphosphate cistransferase (adding 8 isopentenyl units), EC 2.5.1.31
   Farnesyl diphosphate + 8 Isopentenyl diphosphate <-> 8 diphosphate(3-) + Undecaprenyl diphosphate  (intracellular)
   Genes: Mpe_A1975 or MetaCyc_GHBE_2001_MONOMER
   KEGG R06447

19. (2E,6E)-farnesyl-diphosphate:isopentenyl-diphosphate farnesyltranstransferase (adding 5 isopentenyl units), EC 2.5.1.90
   Farnesyl diphosphate + 5 Isopentenyl diphosphate <-> 5 diphosphate(3-) + all-trans-Octaprenyl diphosphate  (intracellular)
   Genes: Mpe_A0510
   KEGG R09248

Genes: Mpe_A1536, Mpe_A1776, Mpe_A1869, Mpe_A3367, Mpe_A2631, MetaCyc_GHBE_2663_MONOMER, Mpe_A1973, MetaCyc_GHBE_1999_MONOMER, Mpe_A1570, MetaCyc_GHBE_1592_MONOMER, Mpe_A3230, MetaCyc_GHBE_3268_MONOMER, Mpe_A1571, MetaCyc_GHBE_1593_MONOMER, Mpe_A1996, MetaCyc_GHBE_2023_MONOMER, Mpe_A2693, MetaCyc_GHBE_2726_MONOMER, Mpe_A2632, MetaCyc_GHBE_517_MONOMER, MetaCyc_GHBE_2664_MONOMER, Mpe_A1975, MetaCyc_GHBE_2001_MONOMER, Mpe_A2779, MetaCyc_GHBE_2813_MONOMER, Mpe_A0510, Mpe_A2912

Subsystem: Terpenoid backbone biosynthesis